Cardiolipin Biosynthesis CL(12:0/a-15:0/16:0/18:0) (SMP0266479)

Organism: Mus musculus
Category: Metabolite Pathway / Metabolic

Summary:
Cardiolipin (CL) is an important component of the inner mitochondrial membrane where it constitutes about 20% of the total lipid composition. It is essential for the optimal function of numerous enzymes that are involved in mitochondrial energy metabolism (Wikipedia). Cardiolipin biosynthesis occurs mainly in the mitochondria, but there also exists an alternative synthesis route for CDP-diacylglycerol that takes place in the endoplasmic reticulum. This second route may supplement this pathway. All membrane-localized enzymes are coloured dark green in the image. First, dihydroxyacetone phosphate (or glycerone phosphate) from glycolysis is used by the cytosolic enzyme glycerol-3-phosphate dehydrogenase [NAD(+)] to synthesize sn-glycerol 3-phosphate. Second, the mitochondrial outer membrane enzyme glycerol-3-phosphate acyltransferase esterifies an acyl-group to the sn-1 position of sn-glycerol 3-phosphate to form 1-acyl-sn-glycerol 3-phosphate (lysophosphatidic acid or LPA). Third, the enzyme 1-acyl-sn-glycerol-3-phosphate acyltransferase converts LPA into phosphatidic acid (PA or 1,2-diacyl-sn-glycerol 3-phosphate) by esterifying an acyl-group to the sn-2 position of the glycerol backbone. PA is then transferred to the inner mitochondrial membrane to continue cardiolipin synthesis. Fourth, magnesium-dependent phosphatidate cytidylyltransferase catalyzes the conversion of PA into CDP-diacylglycerol. Fifth, CDP-diacylglycerol--glycerol-3-phosphate 3-phosphatidyltransferase synthesizes phosphatidylglycerophosphate (PGP). Sixth, phosphatidylglycerophosphatase and protein-tyrosine phosphatase dephosphorylates PGP to form phosphatidylglycerol (PG). Last, cardiolipin synthase catalyzes the synthesis of cardiolipin by transferring a phosphatidyl group from a second CDP-diacylglycerol to PG. It requires a divalent metal cation cofactor.

Reactions among these elements:
1. Dihydroxyacetone phosphate + NADH => Glycerol 3-phosphate + NAD; catalysed by Glycerol-3-phosphate dehydrogenase [NAD(+)], cytoplasmic (Gpd1)
2. Lauroyl-CoA + Glycerol 3-phosphate => Coenzyme A + LysoPA(12:0/0:0); catalysed by Glycerol-3-phosphate acyltransferase (Gpam), glycerol-3-phosphate acyltransferase

Proteins:
Glycerol-3-phosphate dehydrogenase [NAD(+)], cytoplasmic (Gpd1, P13707); Glycerol-3-phosphate dehydrogenase [NAD(+)], cytoplasmic (Gpd1, Q5DTS5); 1-Acyl-sn-glycerol-3-phosphate acyltransferase epsilon (Agpat5, Q9D1E8); 1-acyl-sn-glycerol-3-phosphate acyltransferase epsilon (Agpat5, Q8CGN6); Phosphatidate cytidylyltransferase 2 (Cds2, Q99L43); Phosphatidate cytidylyltransferase 2 (Cds2, Q6NSU1); CDP-diacylglycerol--glycerol-3-phosphate 3-phosphatidyltransferase, mitochondrial (Pgs1, Q8BHF7); CDP-diacylglycerol--glycerol-3-phosphate 3-phosphatidyltransferase, mitochondrial (Pgs1, Q8R4R7); Phosphatidylglycerophosphatase and protein-tyrosine phosphatase 1 (Ptpmt1, Q66GT5); Phosphatidylglycerophosphatase and protein-tyrosine phosphatase 1 (Ptpmt1, Q9D622); Glycerol-3-phosphate acyltransferase; Cardiolipin synthase

Genes in the diagram:
Gpam, Crls1

Metabolites:
Anteisopentadecanoyl-CoA; CDP-DG(16:0/18:0); Coenzyme A; Cytidine monophosphate; Cytidine triphosphate; Dihydroxyacetone phosphate; Glycerol 3-phosphate; Hydrogen Ion; Lauroyl-CoA; LysoPA(12:0/0:0); NAD; NADH; PG(16:0/16:0); Phosphate; Pyrophosphate; Water

References:
PMID 3027100, PMID 3755721, PMID 3015943, PMID 1721057, PMID 16682971, PMID 16141072